Cardiolipin Biosynthesis CL(18:2(9Z,12Z)/18:4(6Z,9Z,12Z,15Z)/20:2(11Z,14Z)/18:4(6Z,9Z,12Z,15Z)) (PW331596)

Organism: Mus musculus
Category: Metabolic
Propagated by homology from PW245591

Reactions among these elements:
1. Dihydroxyacetone phosphate + NADH => Glycerol 3-phosphate + NAD; catalysed by Glycerol-3-phosphate dehydrogenase [NAD(+)], cytoplasmic (Gpd1)
2. Linoleoyl-CoA + Glycerol 3-phosphate => Coenzyme A + LysoPA(18:2(9Z,12Z)/0:0); catalysed by Glycerol-3-phosphate acyltransferase (Gpam), glycerol-3-phosphate acyltransferase
3. LysoPA(18:2(9Z,12Z)/0:0) + Stearidonoyl-CoA => Coenzyme A + PA(18:2(9Z,12Z)/18:4(6Z,9Z,12Z,15Z)); catalysed by 1-Acyl-sn-glycerol-3-phosphate acyltransferase epsilon

Proteins:
Glycerol-3-phosphate dehydrogenase [NAD(+)], cytoplasmic (Gpd1, P13707); Glycerol-3-phosphate dehydrogenase [NAD(+)], cytoplasmic (Gpd1, Q5DTS5); 1-Acyl-sn-glycerol-3-phosphate acyltransferase epsilon (Agpat5, Q9D1E8); 1-acyl-sn-glycerol-3-phosphate acyltransferase epsilon (Agpat5, Q8CGN6); Phosphatidate cytidylyltransferase 2 (Cds2, Q99L43); Phosphatidate cytidylyltransferase 2 (Cds2, Q6NSU1); CDP-diacylglycerol--glycerol-3-phosphate 3-phosphatidyltransferase, mitochondrial (Pgs1, Q8BHF7); CDP-diacylglycerol--glycerol-3-phosphate 3-phosphatidyltransferase, mitochondrial (Pgs1, Q8R4R7); Phosphatidylglycerophosphatase and protein-tyrosine phosphatase 1 (Ptpmt1, Q66GT5); Phosphatidylglycerophosphatase and protein-tyrosine phosphatase 1 (Ptpmt1, Q9D622); Glycerol-3-phosphate acyltransferase; Cardiolipin synthase

Genes in the diagram:
Gpam, Crls1

Metabolites:
Coenzyme A; Cytidine monophosphate; Cytidine triphosphate; Dihydroxyacetone phosphate; Glycerol 3-phosphate; Hydrogen Ion; Linoleoyl-CoA; LysoPA(18:2(9Z,12Z)/0:0); NAD; NADH; PA(18:2(9Z,12Z)/18:4(6Z,9Z,12Z,15Z)); PG(16:0/16:0); Phosphate; Pyrophosphate; Stearidonoyl-CoA; Water

Summary:
Cardiolipin (CL) is an important component of the inner mitochondrial membrane where it constitutes about 20% of the total lipid composition. It is essential for the optimal function of numerous enzymes that are involved in mitochondrial energy metabolism (Wikipedia). Cardiolipin biosynthesis occurs mainly in the mitochondria, but there also exists an alternative synthesis route for CDP-diacylglycerol that takes place in the endoplasmic reticulum. This second route may supplement this pathway. All membrane-localized enzymes are coloured dark green in the image. First, dihydroxyacetone phosphate (or glycerone phosphate) from glycolysis is used by the cytosolic enzyme glycerol-3-phosphate dehydrogenase [NAD(+)] to synthesize sn-glycerol 3-phosphate. Second, the mitochondrial outer membrane enzyme glycerol-3-phosphate acyltransferase esterifies an acyl-group to the sn-1 position of sn-glycerol 3-phosphate to form 1-acyl-sn-glycerol 3-phosphate (lysophosphatidic acid or LPA). Third, the enzyme 1-acyl-sn-glycerol-3-phosphate acyltransferase converts LPA into phosphatidic acid (PA or 1,2-diacyl-sn-glycerol 3-phosphate) by esterifying an acyl-group to the sn-2 position of the glycerol backbone. PA is then transferred to the inner mitochondrial membrane to continue cardiolipin synthesis. Fourth, magnesium-dependent phosphatidate cytidylyltransferase catalyzes the conversion of PA into CDP-diacylglycerol. Fifth, CDP-diacylglycerol--glycerol-3-phosphate 3-phosphatidyltransferase synthesizes phosphatidylglycerophosphate (PGP). Sixth, phosphatidylglycerophosphatase and protein-tyrosine phosphatase dephosphorylates PGP to form phosphatidylglycerol (PG). Last, cardiolipin synthase catalyzes the synthesis of cardiolipin by transferring a phosphatidyl group from a second CDP-diacylglycerol to PG. It requires a divalent metal cation cofactor.